Flagellar assembly - Sporosarcina sp. PTS2304
KEGG pathway spos02040
Organism: Sporosarcina sp. PTS2304 (Prokaryotes > Bacteria > Bacilli > Sporosarcina)
Derived from the reference map by orthology, which does not show that the pathway is active here.
Only part of this genome's gene assignments is listed here.
Class: Cellular Processes > Cell motility

Genes:
  flgC (DV702_02560): flagellar basal-body rod protein FlgC [K02388]
  flgG (DV702_02615): flagellar hook protein FlgE [K02390]
  flgM (DV702_01040): negative regulator of flagellin synthesis FlgM [K02398]
  flhA (DV702_02670): flagellar biosynthesis protein FlhA [K02400]
  flhB (DV702_02665): flagellar biosynthesis protein FlhB [K02401]
  DV702_01010: flagellin [K02406]
  DV702_01075: flagellin [K02406]
  fliH (DV702_02580): flagellar assembly protein FliH [K02411]
  fliJ (DV702_02590): flagellar protein FliJ [K02413]
  fliP (DV702_02650): flagellar biosynthesis protein FliP [K02419]
  fliQ (DV702_02655): flagellar biosynthesis protein FliQ [K02420]
  DV702_09540: flagellar motor protein MotA [K02556]
  DV702_09535: flagellar motor protein MotB [K02557]
  rpoD (DV702_04105): RNA polymerase primary sigma factor [K03086]
